One subsystem of 374_genome (pavan-kumar-s/community_modelling), a genome-scale metabolic model of an organism or community that the file does not name: 19 reactions and 4 genes.

1. Ethanol:NAD+ oxidoreductase, EC 1.1.1.1
   NAD + Ethanol <=> H+ + NADH + Acetaldehyde  (cytosol)
   Genes: NODE_1_530191_531333 or NODE_2_490774_489746

2. acetaldehyde:NAD+ oxidoreductase (CoA-acetylating), EC 1.2.1.10
   NAD + CoA + Acetaldehyde <=> H+ + NADH + Acetyl-CoA  (cytosol)
   Genes: NODE_1_790732_788147

3. Glycerol:NAD+ oxidoreductase, EC 1.1.1.1
   NAD + Glycerol <=> H+ + NADH + D-Glyceraldehyde  (cytosol)
   Genes: NODE_1_530191_531333 or NODE_2_490774_489746

4. butanal:NAD+ oxidoreductase (CoA-acylating), EC 1.2.1.57
   NAD + CoA + Butanal <=> H+ + NADH + Butyryl-CoA  (cytosol)
   Genes: NODE_1_790732_788159

5. Retinol:NAD+ oxidoreductase, EC 1.1.1.1
   NAD + Retinol <=> H+ + NADH + Retinal  (cytosol)
   Genes: NODE_1_530191_531333 or NODE_2_490774_489746

6. Propane-1,3-diol:NAD+ 1-oxidoreductase, EC 1.1.1.1
   H+ + NADH + Propanal <=> NAD + Optal  (cytosol)
   Genes: NODE_1_530191_531333 or NODE_2_490774_489746

7. Phenylethylalcohol:NAD+ oxidoreductase, EC 1.1.1.1
   NAD + 2-phenylethanol <=> H+ + NADH + alpha-Tolualdehyde  (cytosol)
   Genes: NODE_1_530191_531333 or NODE_2_490774_489746

8. 4-Hydroxyphenylethanol:NAD+ oxidoreductase, EC 1.1.1.1
   NAD + Tyrosol <=> H+ + NADH + 4-Hydroxyphenylacetaldehyde  (cytosol)
   Genes: NODE_1_530191_531333 or NODE_2_490774_489746

9. rxn03282, EC 1.1.1.1
   NAD + 5beta-Cholestane-3alpha,7alpha,26-triol <=> H+ + NADH + 3alpha,7alpha-Dihydroxy-5beta-cholestan-26-al  (cytosol)
   Genes: NODE_1_530191_531333 or NODE_2_490774_489746

10. 3,4-Dihydroxyphenylethyleneglycol:NAD+ oxidoreductase, EC 1.1.1.1
   NAD + 3,4-Dihydroxyphenylethyleneglycol <=> H+ + NADH + 3,4-Dihydroxymandelaldehyde  (cytosol)
   Genes: NODE_1_530191_531333 or NODE_2_490774_489746

11. 3-Methylbutanol:NAD(P) oxidoreductase, EC 1.1.1.1
   NAD + Isoamyl alcohol <=> H+ + NADH + 3-Methylbutanal  (cytosol)
   Genes: NODE_1_530191_531333 or NODE_2_490774_489746

12. 1-hydroxymethylnaphthalene:NAD+ oxidoreductase, EC 1.1.1.1
   NAD + 1-Naphthalenemethanol <=> H+ + NADH + 1-Naphthaldehyde  (cytosol)
   Genes: NODE_1_530191_531333 or NODE_2_490774_489746

13. (2-naphthyl)methanol:NAD+ oxidoreductase, EC 1.1.1.1
   NAD + (2-Naphthyl)methanol <=> H+ + NADH + 2-Naphthaldehyde  (cytosol)
   Genes: NODE_1_530191_531333 or NODE_2_490774_489746

14. Trichloroethanol:NAD+ oxidoreductase, EC 1.1.1.1
   H+ + NADH + Chloral hydrate => H2O + NAD + Trichloroethanol  (cytosol)
   Genes: NODE_1_530191_531333 or NODE_2_490774_489746

15. alcophosphamide:NAD+ oxidoreductase, EC 1.1.1.1
   H+ + NADH + Aldophosphamide <=> NAD + Alcophosphamide  (cytosol)
   Genes: NODE_1_530191_531333 or NODE_2_490774_489746

16. 2-phenyl-1,3-propanediol monocarbamate:NAD+ oxidoreductase, EC 1.1.1.1
   NAD + 2-Phenyl-1,3-propanediol monocarbamate <=> H+ + NADH + 3-Carbamoyl-2-phenylpropionaldehyde  (cytosol)
   Genes: NODE_1_530191_531333 or NODE_2_490774_489746

17. 4-hydroxy-5-phenyltetrahydro-1,3-oxazin-2-one:NAD+ oxidoreductase, EC 1.1.1.1
   NAD + 4-Hydroxy-5-phenyltetrahydro-1,3-oxazin-2-one <=> H+ + NADH + 5-Phenyl-1,3-oxazinane-2,4-dione  (cytosol)
   Genes: NODE_1_530191_531333 or NODE_2_490774_489746

18. trans-3-Chloro-2-propene-1-ol:NAD+ oxidoreductase, EC 1.1.1.1
   NAD + trans-3-Chloro-2-propene-1-ol <=> H+ + NADH + 3-Chloroallyl aldehyde  (cytosol)
   Genes: NODE_1_530191_531333 or NODE_2_490774_489746

19. cis-3-Chloro-2-propene-1-ol:NAD+ oxidoreductase, EC 1.1.1.1
   NAD + cis-3-Chloro-2-propene-1-ol <=> H+ + NADH + cis-3-Chloroallyl aldehyde  (cytosol)
   Genes: NODE_1_530191_531333 or NODE_2_490774_489746

Subsystem: ethanol degradation I